A KEGG organism pathway
Organism: Thalassolituus oleivorans R6-15 (Prokaryotes > Bacteria > other Gammaproteobacteria > Thalassolituus)
The steps and any description are KEGG's general ones. This genome's genes are matched to them by orthology.

Reactions
- UDP-alpha-D-galactose <=> UDP-glucose. UDP-glucose <=> UDP-alpha-D-galactose (R00291, EC 5.1.3.2). Catalysed by UDP-glucose 4-epimerase: R615_06380.
- D-Glucose 1-phosphate <=> UDP-glucose. UTP + D-Glucose 1-phosphate <=> Diphosphate + UDP-glucose (R00289, EC 2.7.7.9). Catalysed by UTP--glucose-1-phosphate uridylyltransferase: R615_07075.
- D-Glucose 1-phosphate <=> alpha-D-Glucose 6-phosphate (R00959, EC 5.4.2.2). Catalysed by phosphoglucomutase: R615_08860; phosphomannomutase / phosphoglucomutase: R615_00930.

This pathway is Galactose metabolism - Thalassolituus oleivorans R6-15.
KEGG pathway tor00052
Class: Metabolism > Carbohydrate metabolism
